SRR9221928.asm1 (Gibbons-Lab/2021_microbiome_course_data): Xylan Metabolism
Organism: an organism or community that the file does not name
4 reactions and 2 genes.
The model file names no subsystems; reactions are grouped by the subsystem or pathway that their identifiers have in BiGG, VMH, KEGG or MetaCyc, so a group may be only a fragment of its pathway.

1. Alpha-glucuronidase, de-branching xylan
   H2O + Xylan (4 backbone units, 1 glcur side chain) <-> D-Glucuronate + Xylotetraose  (cytosol)

2. Exo-xylosidase
   3 H2O + Xylotetraose <-> 4 D-Xylose  (cytosol)
   Genes: k141_293_15 or k141_304_2

3. Exo-xylosidase
   2 H2O + Xylotriose <-> 3 D-Xylose  (cytosol)
   Genes: k141_293_15 or k141_304_2

4. Exo-xylosidase
   H2O + Xylobiose <-> 2 D-Xylose  (cytosol)
   Genes: k141_293_15 or k141_304_2